Generated by homology with MetaCyc database (JunGeng/Microbiota-D3), a genome-scale metabolic model of Streptococcus salivarius: subsystems with one or two reactions (part 2 of 4)

1. 2-iminobutanoate deaminase, EC 3.5.99.10
   2-iminobutanoate + H+ + H2O -> 2-oxobutanoate + ammonium  (system)
   Genes: WP_038676162.1
Subsystem: L-methionine degradation II

1. 2-iminobutanoate deaminase, EC 3.5.99.10
   2-iminobutanoate + H+ + H2O -> 2-oxobutanoate + ammonium  (system)
   Genes: WP_038676162.1
Subsystem: L-threonine degradation I

1. 2-iminobutanoate deaminase, EC 3.5.99.10
   2-iminobutanoate + H+ + H2O -> 2-oxobutanoate + ammonium  (system)
   Genes: WP_038676162.1
Subsystem: hypoglycin biosynthesis

1. fructokinase;ATP:D-fructose 6-phosphotransferase;manno(fructo)kinase, EC 2.7.1.4
   ATP + beta-D-fructofuranose -> ADP + beta-D-fructofuranose 6-phosphate + H+  (system)
   Genes: WP_038676751.1
2. D-sorbitol dehydrogenase;L-sorbitol dehydrogenase, EC 1.1.1.14
   NAD+ + D-sorbitol <-> keto-D-fructose + NADH + H+  (system)
   Genes: WP_038676662.1
   Evidence: PMID 19723296, 21212945
Subsystem: D-sorbitol degradation I

1. fructokinase;ATP:D-fructose 6-phosphotransferase;manno(fructo)kinase, EC 2.7.1.4
   ATP + beta-D-fructofuranose -> ADP + beta-D-fructofuranose 6-phosphate + H+  (system)
   Genes: WP_038676751.1
Subsystem: mannitol cycle

1. fructokinase;ATP:D-fructose 6-phosphotransferase;manno(fructo)kinase, EC 2.7.1.4
   ATP + beta-D-fructofuranose -> ADP + beta-D-fructofuranose 6-phosphate + H+  (system)
   Genes: WP_038676751.1
Subsystem: sucrose degradation VII (sucrose 3-dehydrogenase)

1. gamma-glutamyl-gamma-aminobutyrate hydrolase, EC 3.5.1.94
   4-(gamma-L-glutamylamino)butanoate + H2O -> 4-aminobutanoate + L-glutamate  (system)
   Genes: WP_038676526.1
Subsystem: putrescine degradation II

1. geranylgeranyl pyrophosphate synthase;geranylgeranyl diohosphate synthase;geranylgeranyl diphosphate synthase;omega,E,E,E-geranyl-geranyl diphosphate synthase;farnesyltranstransferase;fusicoccadiene synthase, EC 2.5.1.29
   isopentenyl diphosphate + (2E,6E)-farnesyl diphosphate -> geranylgeranyl diphosphate + diphosphate  (system)
   Genes: WP_037601093.1
Subsystem: brassicicene C biosynthesis

1. geranylgeranyl pyrophosphate synthase;geranylgeranyl diohosphate synthase;geranylgeranyl diphosphate synthase;omega,E,E,E-geranyl-geranyl diphosphate synthase;farnesyltranstransferase;fusicoccadiene synthase, EC 2.5.1.29
   isopentenyl diphosphate + (2E,6E)-farnesyl diphosphate -> geranylgeranyl diphosphate + diphosphate  (system)
   Genes: WP_037601093.1
Subsystem: fusicoccin A biosynthesis

1. geranylgeranyl pyrophosphate synthase;geranylgeranyl diohosphate synthase;geranylgeranyl diphosphate synthase;omega,E,E,E-geranyl-geranyl diphosphate synthase;farnesyltranstransferase;fusicoccadiene synthase, EC 2.5.1.29
   isopentenyl diphosphate + (2E,6E)-farnesyl diphosphate -> geranylgeranyl diphosphate + diphosphate  (system)
   Genes: WP_037601093.1
Subsystem: geranylgeranyl diphosphate biosynthesis

1. geranylgeranyl pyrophosphate synthase;geranylgeranyl diohosphate synthase;geranylgeranyl diphosphate synthase;omega,E,E,E-geranyl-geranyl diphosphate synthase;farnesyltranstransferase;fusicoccadiene synthase, EC 2.5.1.29
   isopentenyl diphosphate + (2E,6E)-farnesyl diphosphate -> geranylgeranyl diphosphate + diphosphate  (system)
   Genes: WP_037601093.1
Subsystem: methyl phomopsenoate biosynthesis

1. geranylgeranyl pyrophosphate synthase;geranylgeranyl diohosphate synthase;geranylgeranyl diphosphate synthase;omega,E,E,E-geranyl-geranyl diphosphate synthase;farnesyltranstransferase;fusicoccadiene synthase, EC 2.5.1.29
   isopentenyl diphosphate + (2E,6E)-farnesyl diphosphate -> geranylgeranyl diphosphate + diphosphate  (system)
   Genes: WP_037601093.1
Subsystem: ophiobolin F biosynthesis

1. geranylgeranyl pyrophosphate synthase;geranylgeranyl diohosphate synthase;geranylgeranyl diphosphate synthase;omega,E,E,E-geranyl-geranyl diphosphate synthase;farnesyltranstransferase;fusicoccadiene synthase, EC 2.5.1.29
   isopentenyl diphosphate + (2E,6E)-farnesyl diphosphate -> geranylgeranyl diphosphate + diphosphate  (system)
   Genes: WP_037601093.1
Subsystem: paspaline biosynthesis

1. geranylgeranyl pyrophosphate synthase;geranylgeranyl diohosphate synthase;geranylgeranyl diphosphate synthase;omega,E,E,E-geranyl-geranyl diphosphate synthase;farnesyltranstransferase;fusicoccadiene synthase, EC 2.5.1.29
   isopentenyl diphosphate + (2E,6E)-farnesyl diphosphate -> geranylgeranyl diphosphate + diphosphate  (system)
   Genes: WP_037601093.1
Subsystem: plaunotol biosynthesis

1. geranylgeranyl pyrophosphate synthase;geranylgeranyl diohosphate synthase;geranylgeranyl diphosphate synthase;omega,E,E,E-geranyl-geranyl diphosphate synthase;farnesyltranstransferase;fusicoccadiene synthase, EC 2.5.1.29
   isopentenyl diphosphate + (2E,6E)-farnesyl diphosphate -> geranylgeranyl diphosphate + diphosphate  (system)
   Genes: WP_037601093.1
Subsystem: stellatic acid biosynthesis

1. FAD synthetase;FMN adenylyltransferase, EC 2.7.7.2
   ATP + FMN + H+ -> FAD + diphosphate  (system)
   Genes: WP_038676031.1
2. 5-amino-6-(5-phospho-D-ribitylamino)uracil phosphatase, EC 3.1.3.104
   5-amino-6-(5-phospho-D-ribitylamino)uracil + H2O -> 5-amino-6-(D-ribitylamino)uracil + phosphate  (system)
   Genes: WP_021143635.1 or WP_038675963.1 or WP_038676501.1
Subsystem: flavin biosynthesis II (archaea)

1. riboflavin kinase, EC 2.7.1.26
   ATP + riboflavin -> ADP + FMN + H+  (system)
   Genes: WP_038676031.1
2. FAD synthetase;FMN adenylyltransferase, EC 2.7.7.2
   ATP + FMN + H+ -> FAD + diphosphate  (system)
   Genes: WP_038676031.1
Subsystem: flavin biosynthesis IV (mammalian)

1. cysteine desulfurase;L-cysteine:[protein cysteine] sulfurtransferase
   L-cysteine + -Cys- -> L-alanine + C15812  (system)
   Genes: WP_038675367.1 or WP_038676522.1
Subsystem: L-alanine biosynthesis III

1. cysteine desulfurase;L-cysteine:[protein cysteine] sulfurtransferase
   L-cysteine + -Cys- -> L-alanine + C15812  (system)
   Genes: WP_038675367.1 or WP_038676522.1
Subsystem: molybdenum cofactor biosynthesis

1. cysteine desulfurase;L-cysteine:[protein cysteine] sulfurtransferase
   L-cysteine + -Cys- -> L-alanine + C15812  (system)
   Genes: WP_038675367.1 or WP_038676522.1
Subsystem: tRNA-uridine 2-thiolation (cytoplasmic)

1. cysteine desulfurase;L-cysteine:[protein cysteine] sulfurtransferase
   L-cysteine + -Cys- -> L-alanine + C15812  (system)
   Genes: WP_038675367.1 or WP_038676522.1
Subsystem: tRNA-uridine 2-thiolation (mammalian mitochondria)

1. cysteine desulfurase;L-cysteine:[protein cysteine] sulfurtransferase
   L-cysteine + -Cys- -> L-alanine + C15812  (system)
   Genes: WP_038675367.1 or WP_038676522.1
Subsystem: tRNA-uridine 2-thiolation (thermophilic bacteria)

1. cysteine desulfurase;L-cysteine:[protein cysteine] sulfurtransferase
   L-cysteine + -Cys- -> L-alanine + C15812  (system)
   Genes: WP_038675367.1 or WP_038676522.1
Subsystem: thiazole biosynthesis I (facultative anaerobic bacteria)

1. cysteine desulfurase;L-cysteine:[protein cysteine] sulfurtransferase
   L-cysteine + -Cys- -> L-alanine + C15812  (system)
   Genes: WP_038675367.1 or WP_038676522.1
2. cysteine desulfurtrase
   Adenylated-ThiS-Proteins + A(H2) + C15812 -> AMP + an oxidized electron carrier + -Cys- + 2 H+ + C-terminal Gly-NH-CH(2)-C(O)SH residue  (system)
   Genes: WP_038675367.1
Subsystem: thiazole biosynthesis II (aerobic bacteria)

1. thymidylate kinase;dTMP kinase, EC 2.7.4.12, 2.7.4.13, 2.7.4.9
   ATP + dTMP -> ADP + dTDP  (system)
   Genes: WP_021144578.1
2. dTDP kinase, EC 2.7.4.6
   ATP + dTDP -> ADP + dTTP  (system)
   Genes: WP_002891053.1
Subsystem: pyrimidine deoxyribonucleotides de novo biosynthesis II

1. glucose-1-phosphate thymidylyltransferase;dTDP-glucose pyrophosphorylase, EC 2.7.7.24
   alpha-D-glucopyranose 1-phosphate + H+ + dTTP -> dTDP-alpha-D-glucose + diphosphate  (system)
   Genes: WP_038675772.1
2. dTDP-glucose 4,6-dehydratase;dTDP-D-glucose 4,6-dehydratase;dTDP-glucose-4,6-dehydratase, EC 4.2.1.46
   dTDP-alpha-D-glucose -> dTDP-4-dehydro-6-deoxy-alpha-D-glucopyranose + H2O  (system)
   Genes: WP_038675774.1
Subsystem: dTDP-3-acetamido-3,6-dideoxy-alpha-D-glucose biosynthesis

1. glucose-1-phosphate thymidylyltransferase;dTDP-glucose pyrophosphorylase, EC 2.7.7.24
   alpha-D-glucopyranose 1-phosphate + H+ + dTTP -> dTDP-alpha-D-glucose + diphosphate  (system)
   Genes: WP_038675772.1
2. dTDP-glucose 4,6-dehydratase;dTDP-D-glucose 4,6-dehydratase;dTDP-glucose-4,6-dehydratase, EC 4.2.1.46
   dTDP-alpha-D-glucose -> dTDP-4-dehydro-6-deoxy-alpha-D-glucopyranose + H2O  (system)
   Genes: WP_038675774.1
Subsystem: dTDP-3-acetamido-alpha-D-fucose biosynthesis

1. glucose-1-phosphate thymidylyltransferase;dTDP-glucose pyrophosphorylase, EC 2.7.7.24
   alpha-D-glucopyranose 1-phosphate + H+ + dTTP -> dTDP-alpha-D-glucose + diphosphate  (system)
   Genes: WP_038675772.1
2. dTDP-glucose 4,6-dehydratase;dTDP-D-glucose 4,6-dehydratase;dTDP-glucose-4,6-dehydratase, EC 4.2.1.46
   dTDP-alpha-D-glucose -> dTDP-4-dehydro-6-deoxy-alpha-D-glucopyranose + H2O  (system)
   Genes: WP_038675774.1
Subsystem: dTDP-4-O-demethyl-beta-L-noviose biosynthesis

1. glucose-1-phosphate thymidylyltransferase;dTDP-glucose pyrophosphorylase, EC 2.7.7.24
   alpha-D-glucopyranose 1-phosphate + H+ + dTTP -> dTDP-alpha-D-glucose + diphosphate  (system)
   Genes: WP_038675772.1
2. dTDP-glucose 4,6-dehydratase;dTDP-D-glucose 4,6-dehydratase;dTDP-glucose-4,6-dehydratase, EC 4.2.1.46
   dTDP-alpha-D-glucose -> dTDP-4-dehydro-6-deoxy-alpha-D-glucopyranose + H2O  (system)
   Genes: WP_038675774.1
Subsystem: dTDP-6-deoxy-alpha-D-allose biosynthesis

1. glucose-1-phosphate thymidylyltransferase;dTDP-glucose pyrophosphorylase, EC 2.7.7.24
   alpha-D-glucopyranose 1-phosphate + H+ + dTTP -> dTDP-alpha-D-glucose + diphosphate  (system)
   Genes: WP_038675772.1
2. dTDP-glucose 4,6-dehydratase;dTDP-D-glucose 4,6-dehydratase;dTDP-glucose-4,6-dehydratase, EC 4.2.1.46
   dTDP-alpha-D-glucose -> dTDP-4-dehydro-6-deoxy-alpha-D-glucopyranose + H2O  (system)
   Genes: WP_038675774.1
Subsystem: dTDP-D-beta-fucofuranose biosynthesis

1. glucose-1-phosphate thymidylyltransferase;dTDP-glucose pyrophosphorylase, EC 2.7.7.24
   alpha-D-glucopyranose 1-phosphate + H+ + dTTP -> dTDP-alpha-D-glucose + diphosphate  (system)
   Genes: WP_038675772.1
2. dTDP-glucose 4,6-dehydratase;dTDP-D-glucose 4,6-dehydratase;dTDP-glucose-4,6-dehydratase, EC 4.2.1.46
   dTDP-alpha-D-glucose -> dTDP-4-dehydro-6-deoxy-alpha-D-glucopyranose + H2O  (system)
   Genes: WP_038675774.1
Subsystem: dTDP-D-desosamine biosynthesis

1. glucose-1-phosphate thymidylyltransferase;dTDP-glucose pyrophosphorylase, EC 2.7.7.24
   alpha-D-glucopyranose 1-phosphate + H+ + dTTP -> dTDP-alpha-D-glucose + diphosphate  (system)
   Genes: WP_038675772.1
2. dTDP-glucose 4,6-dehydratase;dTDP-D-glucose 4,6-dehydratase;dTDP-glucose-4,6-dehydratase, EC 4.2.1.46
   dTDP-alpha-D-glucose -> dTDP-4-dehydro-6-deoxy-alpha-D-glucopyranose + H2O  (system)
   Genes: WP_038675774.1
Subsystem: dTDP-D-forosamine biosynthesis

1. glucose-1-phosphate thymidylyltransferase;dTDP-glucose pyrophosphorylase, EC 2.7.7.24
   alpha-D-glucopyranose 1-phosphate + H+ + dTTP -> dTDP-alpha-D-glucose + diphosphate  (system)
   Genes: WP_038675772.1
2. dTDP-glucose 4,6-dehydratase;dTDP-D-glucose 4,6-dehydratase;dTDP-glucose-4,6-dehydratase, EC 4.2.1.46
   dTDP-alpha-D-glucose -> dTDP-4-dehydro-6-deoxy-alpha-D-glucopyranose + H2O  (system)
   Genes: WP_038675774.1
Subsystem: dTDP-D-olivose, dTDP-D-oliose and dTDP-D-mycarose biosynthesis

1. glucose-1-phosphate thymidylyltransferase;dTDP-glucose pyrophosphorylase, EC 2.7.7.24
   alpha-D-glucopyranose 1-phosphate + H+ + dTTP -> dTDP-alpha-D-glucose + diphosphate  (system)
   Genes: WP_038675772.1
2. dTDP-glucose 4,6-dehydratase;dTDP-D-glucose 4,6-dehydratase;dTDP-glucose-4,6-dehydratase, EC 4.2.1.46
   dTDP-alpha-D-glucose -> dTDP-4-dehydro-6-deoxy-alpha-D-glucopyranose + H2O  (system)
   Genes: WP_038675774.1
Subsystem: dTDP-D-ravidosamine and dTDP-4-acetyl-D-ravidosamine biosynthesis

1. glucose-1-phosphate thymidylyltransferase;dTDP-glucose pyrophosphorylase, EC 2.7.7.24
   alpha-D-glucopyranose 1-phosphate + H+ + dTTP -> dTDP-alpha-D-glucose + diphosphate  (system)
   Genes: WP_038675772.1
2. dTDP-glucose 4,6-dehydratase;dTDP-D-glucose 4,6-dehydratase;dTDP-glucose-4,6-dehydratase, EC 4.2.1.46
   dTDP-alpha-D-glucose -> dTDP-4-dehydro-6-deoxy-alpha-D-glucopyranose + H2O  (system)
   Genes: WP_038675774.1
Subsystem: dTDP-L-daunosamine biosynthesis

1. glucose-1-phosphate thymidylyltransferase;dTDP-glucose pyrophosphorylase, EC 2.7.7.24
   alpha-D-glucopyranose 1-phosphate + H+ + dTTP -> dTDP-alpha-D-glucose + diphosphate  (system)
   Genes: WP_038675772.1
2. dTDP-glucose 4,6-dehydratase;dTDP-D-glucose 4,6-dehydratase;dTDP-glucose-4,6-dehydratase, EC 4.2.1.46
   dTDP-alpha-D-glucose -> dTDP-4-dehydro-6-deoxy-alpha-D-glucopyranose + H2O  (system)
   Genes: WP_038675774.1
Subsystem: dTDP-L-megosamine biosynthesis

1. glucose-1-phosphate thymidylyltransferase;dTDP-glucose pyrophosphorylase, EC 2.7.7.24
   alpha-D-glucopyranose 1-phosphate + H+ + dTTP -> dTDP-alpha-D-glucose + diphosphate  (system)
   Genes: WP_038675772.1
2. dTDP-glucose 4,6-dehydratase;dTDP-D-glucose 4,6-dehydratase;dTDP-glucose-4,6-dehydratase, EC 4.2.1.46
   dTDP-alpha-D-glucose -> dTDP-4-dehydro-6-deoxy-alpha-D-glucopyranose + H2O  (system)
   Genes: WP_038675774.1
Subsystem: dTDP-L-mycarose biosynthesis

1. glucose-1-phosphate thymidylyltransferase;dTDP-glucose pyrophosphorylase, EC 2.7.7.24
   alpha-D-glucopyranose 1-phosphate + H+ + dTTP -> dTDP-alpha-D-glucose + diphosphate  (system)
   Genes: WP_038675772.1
2. dTDP-glucose 4,6-dehydratase;dTDP-D-glucose 4,6-dehydratase;dTDP-glucose-4,6-dehydratase, EC 4.2.1.46
   dTDP-alpha-D-glucose -> dTDP-4-dehydro-6-deoxy-alpha-D-glucopyranose + H2O  (system)
   Genes: WP_038675774.1
Subsystem: dTDP-L-olivose biosynthesis

1. glucose-1-phosphate thymidylyltransferase;dTDP-glucose pyrophosphorylase, EC 2.7.7.24
   alpha-D-glucopyranose 1-phosphate + H+ + dTTP -> dTDP-alpha-D-glucose + diphosphate  (system)
   Genes: WP_038675772.1
2. dTDP-glucose 4,6-dehydratase;dTDP-D-glucose 4,6-dehydratase;dTDP-glucose-4,6-dehydratase, EC 4.2.1.46
   dTDP-alpha-D-glucose -> dTDP-4-dehydro-6-deoxy-alpha-D-glucopyranose + H2O  (system)
   Genes: WP_038675774.1
Subsystem: dTDP-L-rhamnose biosynthesis

1. glucose-1-phosphate thymidylyltransferase;dTDP-glucose pyrophosphorylase, EC 2.7.7.24
   alpha-D-glucopyranose 1-phosphate + H+ + dTTP -> dTDP-alpha-D-glucose + diphosphate  (system)
   Genes: WP_038675772.1
2. dTDP-glucose 4,6-dehydratase;dTDP-D-glucose 4,6-dehydratase;dTDP-glucose-4,6-dehydratase, EC 4.2.1.46
   dTDP-alpha-D-glucose -> dTDP-4-dehydro-6-deoxy-alpha-D-glucopyranose + H2O  (system)
   Genes: WP_038675774.1
Subsystem: dTDP-N-acetylthomosamine biosynthesis

1. glucose-1-phosphate thymidylyltransferase;dTDP-glucose pyrophosphorylase, EC 2.7.7.24
   alpha-D-glucopyranose 1-phosphate + H+ + dTTP -> dTDP-alpha-D-glucose + diphosphate  (system)
   Genes: WP_038675772.1
2. dTDP-glucose 4,6-dehydratase;dTDP-D-glucose 4,6-dehydratase;dTDP-glucose-4,6-dehydratase, EC 4.2.1.46
   dTDP-alpha-D-glucose -> dTDP-4-dehydro-6-deoxy-alpha-D-glucopyranose + H2O  (system)
   Genes: WP_038675774.1
Subsystem: dTDP-N-acetylviosamine biosynthesis

1. glucose-1-phosphate thymidylyltransferase;dTDP-glucose pyrophosphorylase, EC 2.7.7.24
   alpha-D-glucopyranose 1-phosphate + H+ + dTTP -> dTDP-alpha-D-glucose + diphosphate  (system)
   Genes: WP_038675772.1
2. dTDP-glucose 4,6-dehydratase;dTDP-D-glucose 4,6-dehydratase;dTDP-glucose-4,6-dehydratase, EC 4.2.1.46
   dTDP-alpha-D-glucose -> dTDP-4-dehydro-6-deoxy-alpha-D-glucopyranose + H2O  (system)
   Genes: WP_038675774.1
Subsystem: dTDP-alpha-D-mycaminose biosynthesis

1. glucose-1-phosphate thymidylyltransferase;dTDP-glucose pyrophosphorylase, EC 2.7.7.24
   alpha-D-glucopyranose 1-phosphate + H+ + dTTP -> dTDP-alpha-D-glucose + diphosphate  (system)
   Genes: WP_038675772.1
2. dTDP-glucose 4,6-dehydratase;dTDP-D-glucose 4,6-dehydratase;dTDP-glucose-4,6-dehydratase, EC 4.2.1.46
   dTDP-alpha-D-glucose -> dTDP-4-dehydro-6-deoxy-alpha-D-glucopyranose + H2O  (system)
   Genes: WP_038675774.1
Subsystem: dTDP-beta-L-4-epi-vancosamine biosynthesis

1. glucose-1-phosphate thymidylyltransferase;dTDP-glucose pyrophosphorylase, EC 2.7.7.24
   alpha-D-glucopyranose 1-phosphate + H+ + dTTP -> dTDP-alpha-D-glucose + diphosphate  (system)
   Genes: WP_038675772.1
2. dTDP-glucose 4,6-dehydratase;dTDP-D-glucose 4,6-dehydratase;dTDP-glucose-4,6-dehydratase, EC 4.2.1.46
   dTDP-alpha-D-glucose -> dTDP-4-dehydro-6-deoxy-alpha-D-glucopyranose + H2O  (system)
   Genes: WP_038675774.1
Subsystem: dTDP-beta-L-digitoxose biosynthesis

1. Indole-3-glycerol phosphate lyase;;indoleglycerol phosphate aldolase;indole-3-glycerol phosphate lyase, EC 4.1.2.8
   (1S,2R)-1-C-(indol-3-yl)glycerol 3-phosphate <-> D-glyceraldehyde 3-phosphate + indole  (system)
   Genes: WP_022496115.1
Subsystem: DIBOA-glucoside biosynthesis

1. 2,3-dihydroxy-3-methylvalerate hydro-lyase;(R)-2,3-dihydroxy-3-methylpentanoate dehydratase;dihydroxy-acid dehydratase, EC 4.2.1.9
   (R)-2,3-dihydroxy-3-methylpentanoate -> (S)-3-methyl-2-oxopentanoate + H2O  (system)
   Genes: WP_002884316.1 or WP_038676867.1
2. (S)-2-aceto-2-hydroxybutanoate synthase;acetohydroxybutanoate synthase;pyruvate:2-oxobutanoate acetaldehydetransferase (decarboxylating), EC 2.2.1.6
   2-oxobutanoate + H+ + pyruvate -> (S)-2-aceto-2-hydroxybutanoate + CO2  (system)
   Genes: WP_002892046.1 or WP_022496094.1
Subsystem: L-isoleucine biosynthesis IV

1. diacylglycerol kinase, EC 2.7.1.107
   ATP + 1,2-Diacyl-sn-glycerol -> ADP + 1-acyl-2-hexadecenoyl-sn-glycero-3-phosphate + H+  (system)
   Genes: WP_004183144.1 or WP_038675678.1
Subsystem: phosphatidate metabolism, as a signaling molecule

1. dGDP kinase, EC 2.7.4.6
   ATP + dGDP -> ADP + dGTP  (system)
   Genes: WP_002891053.1
Subsystem: guanosine deoxyribonucleotides de novo biosynthesis I

1. 2'-deoxyguanosine 5'-diphosphate:oxidized NrdH glutaredoxin-like protein oxidoreductase;GDP reductase, EC 1.17.4.1
   GDP + Reduced-NrdH-Proteins -> dGDP + Oxidized-NrdH-Proteins + H2O  (system)
   Genes: WP_038675736.1
2. dGDP kinase, EC 2.7.4.6
   ATP + dGDP -> ADP + dGTP  (system)
   Genes: WP_002891053.1
Subsystem: guanosine deoxyribonucleotides de novo biosynthesis II

1. 3-deoxy-7-phosphoheptulonate synthase;DAHP synthase, EC 2.5.1.54
   D-erythrose 4-phosphate + phosphoenolpyruvate + H2O <-> 3-deoxy-D-arabino-heptulosonate 7-phosphate + phosphate  (system)
   Genes: WP_038676746.1 or WP_038676747.1
2. 3-dehydroquinate synthase, EC 4.2.3.4
   3-deoxy-D-arabino-heptulosonate 7-phosphate -> 3-dehydroquinate + phosphate  (system)
   Genes: WP_038675655.1
Subsystem: 3-dehydroquinate biosynthesis I

1. dADP kinase, EC 2.7.4.6
   ATP + dADP -> ADP + dATP  (system)
   Genes: WP_002891053.1
Subsystem: adenosine deoxyribonucleotides de novo biosynthesis

1. 2'-deoxyadenosine 5'-diphosphate:oxidized NrdH glutaredoxin-like protein oxidoreductase;ADP reductase, EC 1.17.4.1
   ADP + Reduced-NrdH-Proteins -> dADP + Oxidized-NrdH-Proteins + H2O  (system)
   Genes: WP_038675736.1
2. dADP kinase, EC 2.7.4.6
   ATP + dADP -> ADP + dATP  (system)
   Genes: WP_002891053.1
Subsystem: adenosine deoxyribonucleotides de novo biosynthesis II

1. D-xylitol dehydrogenase;NAD-xylitol dehydrogenase;NAD+-dependent xylitol dehydrogenase;NAD-dependent xylitol dehydrogenase, EC 1.1.1.9
   NAD+ + xylitol <-> D-xylulose + NADH + H+  (system)
   Genes: WP_038676662.1
Subsystem: xylitol degradation

1. N6-L-threonylcarbamoyladenine synthase, EC 2.3.1.234
   (L-threonylcarbamoyl)adenylate + 16S -rRNA adenine -> AMP + N6-L-threonylcarbamoyladenine37-tRNAs  (system)
   Genes: WP_038676790.1
Subsystem: N6-L-threonylcarbamoyladenosine37-modified tRNA biosynthesis

1. cytidine deaminase, EC 3.5.4.5
   cytidine + H+ + H2O -> ammonium + uridine  (system)
   Genes: WP_021144038.1
2. uridine phosphorylase, EC 2.4.2.2, 2.4.2.3
   phosphate + uridine <-> alpha-D-ribose-1-phosphate + uracil  (system)
   Genes: WP_014634600.1
Subsystem: pyrimidine ribonucleosides degradation

1. cytidine deaminase, EC 3.5.4.5
   cytidine + H+ + H2O -> ammonium + uridine  (system)
   Genes: WP_021144038.1
Subsystem: pyrimidine ribonucleosides salvage II

1. CTP synthetase;CTP synthase, EC 6.3.4.2
   ATP + L-glutamine + UTP + H2O -> ADP + CTP + L-glutamate + 2 H+ + phosphate  (system)
   Genes: WP_022496517.1
Subsystem: UTP and CTP dephosphorylation I

1. CTP synthetase;CTP synthase, EC 6.3.4.2
   ATP + L-glutamine + UTP + H2O -> ADP + CTP + L-glutamate + 2 H+ + phosphate  (system)
   Genes: WP_022496517.1
Subsystem: UTP and CTP dephosphorylation II

1. chorismate mutase, EC 5.4.99.5
   chorismate <-> prephenate  (system)
   Genes: WP_002890467.1
2. prephenate dehydratase, EC 4.2.1.51
   prephenate + H+ <-> CO2 + 3-phenyl-2-oxopropanoate + H2O  (system)
   Genes: WP_002890467.1
Subsystem: L-phenylalanine biosynthesis I

1. chorismate mutase, EC 5.4.99.5
   chorismate <-> prephenate  (system)
   Genes: WP_002890467.1
Subsystem: L-phenylalanine biosynthesis II

1. chorismate mutase, EC 5.4.99.5
   chorismate <-> prephenate  (system)
   Genes: WP_002890467.1
Subsystem: L-tyrosine biosynthesis I

1. chorismate mutase, EC 5.4.99.5
   chorismate <-> prephenate  (system)
   Genes: WP_002890467.1
2. arogenate dehydrogenase, EC 1.3.1.78
   L-arogenate + NADP+ -> CO2 + NADPH + L-tyrosine  (system)
   Genes: WP_038675657.1
Subsystem: L-tyrosine biosynthesis II

1. chorismate mutase, EC 5.4.99.5
   chorismate <-> prephenate  (system)
   Genes: WP_002890467.1
Subsystem: L-tyrosine biosynthesis III

1. chorismate mutase, EC 5.4.99.5
   chorismate <-> prephenate  (system)
   Genes: WP_002890467.1
Subsystem: bacilysin biosynthesis

1. chorismate mutase, EC 5.4.99.5
   chorismate <-> prephenate  (system)
   Genes: WP_002890467.1
2. 5'-chloro-5'-deoxyadenosine synthase, EC 2.5.1.94
   chloride + S-Adenosyl-L-methionine <-> 5'-chloro-5'-deoxyadenosine + L-methionine  (system)
   Genes: WP_038675289.1
Subsystem: salinosporamide A biosynthesis

1. acetoin dehydrogenase, EC 2.3.1.190
   ACTN + CoA + NAD+ -> acetaldehyde + acetyl-CoA + NADH + H+  (system)
   Genes: WP_002884921.1 or WP_014634179.1 or WP_038675996.1
Subsystem: acetoin degradation

1. CMP kinase;cytidine monophosphate kinase, EC 2.7.4.14, 2.7.4.25
   ATP + CMP <-> ADP + CDP  (system)
   Genes: WP_155274348.1
2. CDP kinase, EC 2.7.4.6
   ATP + CDP -> ADP + CTP  (system)
   Genes: WP_002891053.1
Subsystem: CMP phosphorylation

1. aspartate kinase;aspartokinase, EC 2.7.2.4
   ATP + L-aspartate -> ADP + L-aspartyl-4-phosphate  (system)
   Genes: WP_038675348.1
2. aspartate semialdehyde dehydrogenase;aspartate-beta-semialdehyde dehydrogenase;aspartate-semialdehyde dehydrogenase, EC 1.2.1.11
   L-aspartate 4-semialdehyde + NADP+ + phosphate <-> L-aspartyl-4-phosphate + NADPH + H+  (system)
   Genes: WP_003093217.1
Subsystem: 3-dehydroquinate biosynthesis II (archaea)

1. aspartate kinase;aspartokinase, EC 2.7.2.4
   ATP + L-aspartate -> ADP + L-aspartyl-4-phosphate  (system)
   Genes: WP_038675348.1
2. aspartate semialdehyde dehydrogenase;aspartate-beta-semialdehyde dehydrogenase;aspartate-semialdehyde dehydrogenase, EC 1.2.1.11
   L-aspartate 4-semialdehyde + NADP+ + phosphate <-> L-aspartyl-4-phosphate + NADPH + H+  (system)
   Genes: WP_003093217.1
Subsystem: L-homoserine biosynthesis

1. aspartate kinase;aspartokinase, EC 2.7.2.4
   ATP + L-aspartate -> ADP + L-aspartyl-4-phosphate  (system)
   Genes: WP_038675348.1
2. aspartate semialdehyde dehydrogenase;aspartate-beta-semialdehyde dehydrogenase;aspartate-semialdehyde dehydrogenase, EC 1.2.1.11
   L-aspartate 4-semialdehyde + NADP+ + phosphate <-> L-aspartyl-4-phosphate + NADPH + H+  (system)
   Genes: WP_003093217.1
Subsystem: L-methionine biosynthesis IV (archaea)

1. aspartate kinase;aspartokinase, EC 2.7.2.4
   ATP + L-aspartate -> ADP + L-aspartyl-4-phosphate  (system)
   Genes: WP_038675348.1
2. aspartate semialdehyde dehydrogenase;aspartate-beta-semialdehyde dehydrogenase;aspartate-semialdehyde dehydrogenase, EC 1.2.1.11
   L-aspartate 4-semialdehyde + NADP+ + phosphate <-> L-aspartyl-4-phosphate + NADPH + H+  (system)
   Genes: WP_003093217.1
Subsystem: ectoine biosynthesis

1. aspartate kinase;aspartokinase, EC 2.7.2.4
   ATP + L-aspartate -> ADP + L-aspartyl-4-phosphate  (system)
   Genes: WP_038675348.1
2. aspartate semialdehyde dehydrogenase;aspartate-beta-semialdehyde dehydrogenase;aspartate-semialdehyde dehydrogenase, EC 1.2.1.11
   L-aspartate 4-semialdehyde + NADP+ + phosphate <-> L-aspartyl-4-phosphate + NADPH + H+  (system)
   Genes: WP_003093217.1
Subsystem: grixazone biosynthesis

1. aspartate kinase;aspartokinase, EC 2.7.2.4
   ATP + L-aspartate -> ADP + L-aspartyl-4-phosphate  (system)
   Genes: WP_038675348.1
2. aspartate semialdehyde dehydrogenase;aspartate-beta-semialdehyde dehydrogenase;aspartate-semialdehyde dehydrogenase, EC 1.2.1.11
   L-aspartate 4-semialdehyde + NADP+ + phosphate <-> L-aspartyl-4-phosphate + NADPH + H+  (system)
   Genes: WP_003093217.1
Subsystem: norspermidine biosynthesis

1. aspartate kinase;aspartokinase, EC 2.7.2.4
   ATP + L-aspartate -> ADP + L-aspartyl-4-phosphate  (system)
   Genes: WP_038675348.1
2. aspartate semialdehyde dehydrogenase;aspartate-beta-semialdehyde dehydrogenase;aspartate-semialdehyde dehydrogenase, EC 1.2.1.11
   L-aspartate 4-semialdehyde + NADP+ + phosphate <-> L-aspartyl-4-phosphate + NADPH + H+  (system)
   Genes: WP_003093217.1
Subsystem: spermidine biosynthesis II

1. L-asparaginase, EC 3.5.1.38, 3.5.1.1
   L-asparagine + H2O -> ammonium + L-aspartate  (system)
   Genes: WP_037602584.1
Subsystem: L-asparagine degradation I

1. L-asparaginase, EC 3.5.1.38, 3.5.1.1
   L-asparagine + H2O -> ammonium + L-aspartate  (system)
   Genes: WP_037602584.1
2. aspartate aminotransferase;aspartate transaminase, EC 2.6.1.1
   2-oxoglutarate + L-aspartate <-> L-glutamate + oxaloacetate  (system)
   Genes: WP_013990479.1
Subsystem: L-asparagine degradation III (mammalian)

1. L-asparaginase, EC 3.5.1.38, 3.5.1.1
   L-asparagine + H2O -> ammonium + L-aspartate  (system)
   Genes: WP_037602584.1
Subsystem: superpathway of L-aspartate and L-asparagine biosynthesis

1. L-aspartate:ammonia ligase (AMP-forming);asparagine synthetase, EC 6.3.1.1
   ammonium + ATP + L-aspartate -> AMP + L-asparagine + diphosphate + H+  (system)
   Genes: WP_013990097.1
Subsystem: L-asparagine biosynthesis II

1. arginosuccinate synthetase;argininosuccinate synthase, EC 6.3.4.5
   ATP + L-aspartate + L-citrulline -> AMP + L-arginino-succinate + diphosphate + H+  (system)
   Genes: WP_002885646.1
2. argininosuccinate lyase;argininosuccinase, EC 4.3.2.1
   L-arginino-succinate <-> L-arginine + fumarate  (system)
   Genes: WP_038676816.1
Subsystem: nitric oxide biosynthesis II (mammals)

1. anthranilate synthase, EC 4.1.3.27
   chorismate + L-glutamine <-> anthranilate + L-glutamate + H+ + pyruvate  (system)
   Genes: WP_014634922.1 or WP_022496112.1 or WP_038676622.1
Subsystem: 4-hydroxy-2(1H)-quinolone biosynthesis

1. anthranilate synthase, EC 4.1.3.27
   chorismate + L-glutamine <-> anthranilate + L-glutamate + H+ + pyruvate  (system)
   Genes: WP_014634922.1 or WP_022496112.1 or WP_038676622.1
Subsystem: acridone alkaloid biosynthesis

1. dTDP-6-deoxy-L-talose 4-dehydrogenase, EC 1.1.1.339
   dTDP-4-dehydro-beta-L-rhamnose + NADH + H+ -> dTDP-L-pneumose + NAD+  (system)
   Genes: WP_038676546.1
Subsystem: superpathway of dTDP-glucose-derived O-antigen building blocks biosynthesis

1. D-aminopropanol dehydrogenase, EC 1.1.1.75
   aminoacetone + NADH + H+ -> (R)-1-aminopropan-2-ol + NAD+  (system)
   Genes: WP_021143902.1
Subsystem: aminopropanol phosphate biosynthesis II

1. alcohol dehydrogenase;ethanol dehydrogenase;NAD-dependent alcohol dehydrogenase;ethanol:NAD+ oxidoreductase, EC 1.1.1.1
   ethanol + NAD+ <-> acetaldehyde + NADH + H+  (system)
   Genes: WP_037611373.1 or WP_038676873.1
Subsystem: acetaldehyde biosynthesis I

1. alcohol dehydrogenase;ethanol dehydrogenase;NAD-dependent alcohol dehydrogenase;ethanol:NAD+ oxidoreductase, EC 1.1.1.1
   ethanol + NAD+ <-> acetaldehyde + NADH + H+  (system)
   Genes: WP_037611373.1 or WP_038676873.1
Subsystem: chitin degradation to ethanol

1. alcohol dehydrogenase;ethanol dehydrogenase;NAD-dependent alcohol dehydrogenase;ethanol:NAD+ oxidoreductase, EC 1.1.1.1
   ethanol + NAD+ <-> acetaldehyde + NADH + H+  (system)
   Genes: WP_037611373.1 or WP_038676873.1
2. acetaldehyde dehydrogenase (acylating);acetaldehyde dehydrogenase (acetylating);acylating aldehyde dehydrogenase, EC 1.2.1.10
   acetaldehyde + CoA + NAD+ <-> acetyl-CoA + NADH + H+  (system)
   Genes: WP_038676873.1
Subsystem: ethanol degradation I

1. alcohol dehydrogenase;ethanol dehydrogenase;NAD-dependent alcohol dehydrogenase;ethanol:NAD+ oxidoreductase, EC 1.1.1.1
   ethanol + NAD+ <-> acetaldehyde + NADH + H+  (system)
   Genes: WP_037611373.1 or WP_038676873.1
Subsystem: ethanol degradation II

1. alcohol dehydrogenase;ethanol dehydrogenase;NAD-dependent alcohol dehydrogenase;ethanol:NAD+ oxidoreductase, EC 1.1.1.1
   ethanol + NAD+ <-> acetaldehyde + NADH + H+  (system)
   Genes: WP_037611373.1 or WP_038676873.1
Subsystem: pyruvate fermentation to ethanol II

1. alcohol dehydrogenase;ethanol dehydrogenase;NAD-dependent alcohol dehydrogenase;ethanol:NAD+ oxidoreductase, EC 1.1.1.1
   ethanol + NAD+ <-> acetaldehyde + NADH + H+  (system)
   Genes: WP_037611373.1 or WP_038676873.1
2. acetaldehyde dehydrogenase (acylating);acetaldehyde dehydrogenase (acetylating);acylating aldehyde dehydrogenase, EC 1.2.1.10
   acetaldehyde + CoA + NAD+ <-> acetyl-CoA + NADH + H+  (system)
   Genes: WP_038676873.1
Subsystem: pyruvate fermentation to ethanol III

1. alanine racemase, EC 5.1.1.1
   L-alanine <-> D-alanine  (system)
   Genes: WP_038676741.1
Subsystem: L-alanine biosynthesis I

1. alanine racemase, EC 5.1.1.1
   L-alanine <-> D-alanine  (system)
   Genes: WP_038676741.1
Subsystem: L-alanine degradation I

1. alanine dehydrogenase;L-alanine dehydrogenase, EC 1.4.1.1
   L-alanine + NAD+ + H2O -> ammonium + NADH + H+ + pyruvate  (system)
   Genes: WP_022496397.1
Subsystem: L-alanine degradation IV

1. alanine aminotransferase;alanine:2-oxoglutarate aminotransferase;alanine transaminase;glutamatemdashpyruvate aminotransferase;L-alanine:2-oxoglutarate aminotransferase, EC 2.6.1.2
   2-oxoglutarate + L-alanine <-> L-glutamate + pyruvate  (system)
   Genes: WP_002884715.1 or WP_038676550.1
Subsystem: L-alanine biosynthesis II

1. alanine aminotransferase;alanine:2-oxoglutarate aminotransferase;alanine transaminase;glutamatemdashpyruvate aminotransferase;L-alanine:2-oxoglutarate aminotransferase, EC 2.6.1.2
   2-oxoglutarate + L-alanine <-> L-glutamate + pyruvate  (system)
   Genes: WP_002884715.1 or WP_038676550.1
Subsystem: L-alanine degradation II (to D-lactate)

1. alanine aminotransferase;alanine:2-oxoglutarate aminotransferase;alanine transaminase;glutamatemdashpyruvate aminotransferase;L-alanine:2-oxoglutarate aminotransferase, EC 2.6.1.2
   2-oxoglutarate + L-alanine <-> L-glutamate + pyruvate  (system)
   Genes: WP_002884715.1 or WP_038676550.1
Subsystem: L-alanine degradation III

1. adenine phosphoribosyltransferase, EC 2.4.2.7
   adenine + 5-phospho-alpha-D-ribose 1-diphosphate -> AMP + diphosphate  (system)
   Genes: WP_004182660.1
Subsystem: (aminomethyl)phosphonate degradation

1. adenosine phosphorylase, EC 2.4.2.1
   adenosine + phosphate <-> adenine + alpha-D-ribose-1-phosphate  (system)
   Genes: WP_002884979.1
2. adenine phosphoribosyltransferase, EC 2.4.2.7
   adenine + 5-phospho-alpha-D-ribose 1-diphosphate -> AMP + diphosphate  (system)
   Genes: WP_004182660.1
Subsystem: adenine and adenosine salvage I

1. adenine phosphoribosyltransferase, EC 2.4.2.7
   adenine + 5-phospho-alpha-D-ribose 1-diphosphate -> AMP + diphosphate  (system)
   Genes: WP_004182660.1
Subsystem: adenine and adenosine salvage II

1. adenine phosphoribosyltransferase, EC 2.4.2.7
   adenine + 5-phospho-alpha-D-ribose 1-diphosphate -> AMP + diphosphate  (system)
   Genes: WP_004182660.1
Subsystem: glyphosate degradation III